De Novo Triacylglycerol Biosynthesis TG(18:1(9Z)/18:3(6Z,9Z,12Z)/22:1(13Z)) (SMP0022383, PW023258)

Organism: Homo sapiens
Category: Metabolite Pathway / Metabolic

Description:
A triglyceride (TG, triacylglycerol, TAG, or triacylglyceride) is an ester derived from glycerol and three fatty acids. Triglycerides are the main constituents of body fat in humans and other animals, as well as vegetable fat. They are also present in the blood to enable the bidirectional transference of adipose fat and blood glucose from the liver, and are a major component of human skin oils. (Wikipedia) De novo biosynthesis of triglycerides is also known as the phosphatidic acid pathway, and it is mainly associated with the liver and adipose tissue. All membrane-localized enzymes are coloured dark green in the image. First, dihydroxyacetone phosphate (or glycerone phosphate) from glycolysis is used by the cytosolic enzyme glycerol-3-phosphate dehydrogenase [NAD(+)] to synthesize sn-glycerol 3-phosphate. Second, the mitochondrial outer membrane enzyme glycerol-3-phosphate acyltransferase esterifies an acyl-group to the sn-1 position of sn-glycerol 3-phosphate to form 1-acyl-sn-glycerol 3-phosphate (lysophosphatidic acid or LPA). The next three steps are localized to the endoplasmic reticulum membrane. The enzyme 1-acyl-sn-glycerol-3-phosphate acyltransferase converts LPA into phosphatidic acid (1,2-diacyl-sn-glycerol 3-phosphate) by esterifying an acyl-group to the sn-2 position of the glycerol backbone. Next, magnesium-dependent phosphatidate phosphatase catalyzes the conversion of phosphatidic acid into diacylglycerol. Last, the enzyme diacylglycerol O-acyltransferase synthesizes triacylglycerol from diacylglycerol and a fatty acyl-CoA.

Proteins:
Glycerol-3-phosphate acyltransferase 1, mitochondrial (GPAM, Q9HCL2); Glycerol-3-phosphate dehydrogenase [NAD(+)], cytoplasmic (GPD1, P21695); 1-acyl-sn-glycerol-3-phosphate acyltransferase alpha (AGPAT1, Q99943); Diacylglycerol O-acyltransferase 1 (DGAT1, O75907); Phosphatidate phosphatase LPIN1 (LPIN1, Q14693)

Metabolites:
Coenzyme A; DG(18:1(9Z)/18:3(6Z,9Z,12Z)/0:0); Dihydroxyacetone phosphate; Erucoyl-CoA; Glycerol 3-phosphate; Hydrogen Ion; LPA(18:1(9Z)/0:0); NAD; NADH; Oleoyl-CoA; PA(18:1(9Z)/18:3(6Z,9Z,12Z)); Phosphate; TG(18:1(9Z)/18:3(6Z,9Z,12Z)/22:1(13Z)); Water; gamma-Linolenoyl-CoA

Reactions:
1. NADH + Dihydroxyacetone phosphate + Hydrogen Ion => NAD + Glycerol 3-phosphate; enzyme: Glycerol-3-phosphate dehydrogenase [NAD(+)], cytoplasmic (GPD1)
2. Oleoyl-CoA + Glycerol 3-phosphate => Coenzyme A + LPA(18:1(9Z)/0:0); enzyme: Glycerol-3-phosphate acyltransferase 1, mitochondrial (GPAM)
3. LPA(18:1(9Z)/0:0) + gamma-Linolenoyl-CoA => Coenzyme A + PA(18:1(9Z)/18:3(6Z,9Z,12Z)); enzyme: 1-acyl-sn-glycerol-3-phosphate acyltransferase alpha (AGPAT1)
4. Water + PA(18:1(9Z)/18:3(6Z,9Z,12Z)) => DG(18:1(9Z)/18:3(6Z,9Z,12Z)/0:0) + Phosphate; enzyme: Phosphatidate phosphatase LPIN1 (LPIN1)
5. DG(18:1(9Z)/18:3(6Z,9Z,12Z)/0:0) + Erucoyl-CoA => TG(18:1(9Z)/18:3(6Z,9Z,12Z)/22:1(13Z)) + Coenzyme A; enzyme: Diacylglycerol O-acyltransferase 1 (DGAT1)

Linked pathways:
Glycolysis via Dihydroxyacetone phosphate

References:
PMID 18238778, PMID 21873652, PMID 16214399, PMID 8944226, PMID 24549054, PMID 7772607, PMID 14702039, PMID 17974005